Pentose phosphate pathway in an organism or community that the file does not name
Subsystem of CfelisWinnie (maureencarey/paradigm), a genome-scale metabolic model of an organism or community that the file does not name. It holds 8 reactions and 5 genes.
The model file names no subsystems; reactions are grouped by the subsystem or pathway that their identifiers have in BiGG, VMH, KEGG or MetaCyc, so a group may be only a fragment of its pathway.

1. Ribose-5-phosphate isomerase (RPI), EC 5.3.1.6
   Alpha-D-Ribose 5-phosphate -> D-Ribulose 5-phosphate  (cytosol)
   Genes: CF001300.mRNA-p1 [CF001300_._mRNA-p1]

2. Glucose 6-phosphate dehydrogenase (G6PDH2r), EC 1.1.1.49, 1.1.1.363
   D-Glucose 6-phosphate + NADP+ -> 6-phospho-D-glucono-1,5-lactone + H+ + NADPH  (cytosol)
   Genes: CF003329.mRNA-p1 [CF003329_._mRNA-p1]

3. Phosphogluconate dehydrogenase (GND), EC 1.1.1.44, 1.1.1.351
   6-Phospho-D-gluconate + NADP+ -> CO2 + NADPH + D-Ribulose 5-phosphate  (cytosol)
   Genes: CF002635.mRNA-p1 [CF002635_._mRNA-p1]

4. Glucose 6 phosphate isomerase (G6PI), EC 5.1.3.15, 5.3.1.9
   D-Glucose 6-phosphate -> Beta D glucose 6 phosphate  (cytosol)
   Genes: CF002339.mRNA-p1 [CF002339_._mRNA-p1]

5. Beta-D-Glucose-6-phosphate NADP+ 1-oxoreductase (G6PBDH), EC 1.1.1.49, 1.1.1.363
   Beta D glucose 6 phosphate + NADP+ -> 6-phospho-D-glucono-1,5-lactone + H+ + NADPH  (cytosol)
   Genes: CF003329.mRNA-p1 [CF003329_._mRNA-p1]

6. Phosphofructokinase (s7p) (PFK_3), EC 2.7.1.11
   ATP + Sedoheptulose 7-phosphate -> ADP + H+ + Sedoheptulose 1,7-bisphosphate  (cytosol)
   Genes: CF004081.mRNA-p1 [CF004081_._mRNA-p1]

7. Glucose-6-phosphate-1-dehydrogenase (g6p-A) (G6PADH), EC 1.1.1.49
   Alpha-D-glucose 6 phosphate + NADP+ -> 6-phospho-D-glucono-1,5-lactone + H+ + NADPH  (cytosol)

8. Phosphogluconate Dehydrogenase (GNDc)
   3 6-Phospho-D-gluconate + 3 NADP+ -> 3 CO2 + 3 NADPH + 3 D-Ribulose 5-phosphate  (cytosol)